Sulfur Metabolism (Propanesulfonate) (SMP0438771)

Organism: Ochrobactrum anthropi ATCC 49188
Category: Metabolite Pathway / Metabolic
Propagated by homology from SMP0000941

Description:
The sulfur metabolism pathway starts in three possible ways. The first is the uptake of sulfate through an active transport reaction via a sulfate transport system containing an ATP-binding protein which hydrolyses ATP. Sulfate is converted by the sulfate adenylyltransferase enzymatic complex to adenosine phosphosulfate through the addition of adenine from a molecule of ATP, along with one phosphate group. Adenosine phosphosulfate is further converted to phoaphoadenosine phosphosulfate through an ATP hydrolysis and dehydrogenation reaction by the adenylyl-sulfate kinase. Phoaphoadenosine phosphosulfate is finally dehydrogenated and converted to sulfite by phosphoadenosine phosphosulfate reductase. This reaction requires magnesium, and adenosine 3',5'-diphosphate is the bi-product. A thioredoxin is also oxidized. Sulfite can also be produced from the dehydrogenation of cyanide along with the conversion of thiosulfate to thiocyanate by the thiosulfate sulfurtransferase enzymatic complex. Sulfite next undergoes a series of reactions that lead to the production of pyruvic acid, which is a precursor for pathways such as gluconeogenesis. The first reaction in this series is the conversion of sulfite to hydrogen sulfide through hygrogenation and the deoxygenation of sulfite to form a water molecule. The reaction is catalyzed by the sulfite reductase [NADPH] flavoprotein alpha and beta components. Siroheme, 4Fe-4S, flavin mononucleotide, and FAD function as cofactors or prosthetic groups. Hydrogen sulfide next undergoes dehydrogenation in a reversible reaction to form L-Cysteine and acetic acid, via the cysteine synthase complex and the coenzyme pyridoxal 5'-phosphate. L-Cysteine is dehydrogenated and converted to 2-aminoacrylic acid (a bronsted acid) and hydrogen sulfide(which may be reused) by a larger enzymatic complex composed of cysteine synthase A/B, protein malY, cystathionine-β-lyase, and tryptophanase, along with the coenzyme pyridoxal 5'-phosphate. 2-aminoacrylic acid isomerizes to 2-iminopropanoate, which along with a water molecule and a hydrogen ion is lastly converted to pyruvic acid and ammonium in a spontaneous fashion. The second possible initial starting point for sulfur metabolism is the import of taurine(an alternate sulfur source) into the cytoplasm via the taurine ABC transporter complex. Taurine, oxoglutaric acid, and oxygen are converted to sulfite by the alpha-ketoglutarate-dependent taurine dioxygenase. Carbon dioxide, succinic acid, and aminoacetaldehyde are bi-products of this reaction. Sulfite next enters pyruvic acid synthesis as already described. The third variant of sulfur metabolism starts with the import of an alkyl sulfate, in this case 1-butanesulfonate, into the cytoplasm via an aliphatic sulfonate ABC transporter complex which hydrolyses ATP. 1-butanesulfonate is dehydrogenated and along with oxygen is converted to sulfite and betaine aldehyde by the FMNH2-dependent alkanesulfonate monooxygenase enzyme. Water and flavin mononucleotide(which is used in a subsequent reaction as a prosthetic group) are also produced. Sulfite is next converted to pyruvic acid by the process already described.